One subsystem of Lactobacillus ingluviei DSM 15946 (Tjmoutinho/Lactobacillus), a genome-scale metabolic model of Limosilactobacillus ingluviei DSM 15946: 12 reactions and 9 genes.
The model file names no subsystems; reactions are grouped by the subsystem or pathway that their identifiers have in BiGG, VMH, KEGG or MetaCyc, so a group may be only a fragment of its pathway.

1. ATP:NAD+ 2'-phosphotransferase, EC 2.7.1.23
   ATP + NAD <=> NADP + ADP + H+  (cytosol)
   Genes: 1423760_._3_._peg_._1476

2. Nicotinate D-ribonucleotide phosphohydrolase, EC 3.1.3.5
   H2O + Nicotinate ribonucleotide => Phosphate + Nicotinate D-ribonucleoside  (cytosol)
   Genes: 1423760_._3_._peg_._1494

3. Nicotinate D-ribonucleoside:orthophosphate ribosyltransferase, EC 2.4.2.1
   Phosphate + Nicotinate D-ribonucleoside <=> H+ + Niacin + Ribose 1-phosphate  (cytosol)
   Genes: 1423760_._3_._peg_._1681

4. Nicotinate D-ribonucleotide:diphosphate phosphoribosyltransferase, EC 2.4.2.11
   PPi + Nicotinate ribonucleotide <=> PRPP + Niacin  (cytosol)
   Genes: 1423760_._3_._peg_._1540

5. Nicotinate-nucleotide:pyrophosphate phosphoribosyltransferase (carboxylating), EC 2.4.2.19
   H+ + PRPP + Quinolinate => CO2 + PPi + Nicotinate ribonucleotide  (cytosol)
   Genes: 1423760_._3_._peg_._198

6. ATP:nicotinamide-nucleotide adenylyltransferase, EC 2.7.7.1, 2.7.7.18
   ATP + Nicotinate ribonucleotide <=> PPi + Deamido-NAD  (cytosol)
   Genes: 1423760_._3_._peg_._2176 or 1423760_._3_._peg_._2176

7. deamido-NAD+:ammonia ligase (AMP-forming), EC 6.3.1.5, 6.3.5.1
   ATP + NH3 + Deamido-NAD => NAD + PPi + AMP + 2 H+  (cytosol)
   Genes: 1423760_._3_._peg_._1541

8. N-Ribosylnicotinamide:orthophosphate ribosyltransferase, EC 2.4.2.1
   Phosphate + N-Ribosylnicotinamide <=> H+ + Nicotinamide + Ribose 1-phosphate  (cytosol)
   Genes: 1423760_._3_._peg_._1681

9. Nicotinamide amidohydrolase, EC 3.5.1.19, 3.5.1.4
   H2O + Nicotinamide => NH3 + Niacin  (cytosol)
   Genes: 1423760_._3_._peg_._1286

10. Nicotinamide ribonucleotide phosphohydrolase, EC 3.1.3.5
   H2O + Nicotinamide ribonucleotide => Phosphate + N-Ribosylnicotinamide  (cytosol)
   Genes: 1423760_._3_._peg_._1494

11. ATP:N-ribosylnicotinamide 5'-phosphotransferase, EC 2.7.1.22
   ATP + N-Ribosylnicotinamide <=> ADP + H+ + Nicotinamide ribonucleotide  (cytosol)
   Genes: 1423760_._3_._peg_._1693

12. ATP:nicotinamide-nucleotide adenylyltransferase, EC 2.7.7.1, 2.7.7.18
   ATP + Nicotinamide ribonucleotide <=> NAD + PPi  (cytosol)
   Genes: 1423760_._3_._peg_._2176

Genes: 1423760_._3_._peg_._1494, 1423760_._3_._peg_._198, 1423760_._3_._peg_._1286, 1423760_._3_._peg_._2176, 1423760_._3_._peg_._1681, 1423760_._3_._peg_._1540, 1423760_._3_._peg_._1693, 1423760_._3_._peg_._1476, 1423760_._3_._peg_._1541

Subsystem: Nicotinate and nicotinamide metabolism